One subsystem of EMBL GEMs Paenibacillus senegalensis JC66 type strain JC66, a genome-scale metabolic model of Paenibacillus senegalensis JC66 type strain JC66: 113 reactions and 14 genes.
The model file names no subsystems; reactions are grouped by the subsystem or pathway that their identifiers have in BiGG, VMH, KEGG or MetaCyc, so a group may be only a fragment of its pathway.

1. Acyl-(acyl carrier protein):phosphate acyltransferase (C12:0)
   Dodecanoyl-ACP (n-C12:0ACP) + H+ + Phosphate -> Acyl carrier protein + Dodecanoly-phosphate (n-C12:0)  (cytosol)
   Genes: WP_010269687.1

2. Acyl-phosphate:glycerol-3-phosphate acyltransferase (C12:0)
   Dodecanoly-phosphate (n-C12:0) + Glycerol 3-phosphate -> 1-dodecanoyl-sn-glycerol 3-phosphate + H+ + Phosphate  (cytosol)
   Genes: WP_010273885.1

3. 1-tetradecanoyl-sn-glycerol 3-phosphate O-acyltransferase (n-C12:0), EC 2.3.1.51
   1-dodecanoyl-sn-glycerol 3-phosphate + Dodecanoyl-ACP (n-C12:0ACP) -> Acyl carrier protein + 1,2-didodecanoyl-sn-glycerol 3-phosphate  (cytosol)

4. CDP-diacylglycerol synthetase (n-C12:0), EC 2.7.7.41
   CTP + H+ + 1,2-didodecanoyl-sn-glycerol 3-phosphate -> CDP-1,2-didodecanoylglycerol + Diphosphate  (cytosol)
   Genes: WP_010269454.1

5. Phosphatidylglycerol synthase (n-C12:0), EC 2.7.8.5
   CDP-1,2-didodecanoylglycerol + Glycerol 3-phosphate -> CMP + H+ + Phosphatidylglycerophosphate (didodecanoyl, n-C12:0)  (cytosol)
   Genes: WP_010269378.1

6. Phosphatidylglycerol phosphate phosphatase (n-C14:0), EC 3.1.3.27
   H2O + Phosphatidylglycerophosphate (didodecanoyl, n-C12:0) -> Phosphatidylglycerol (didodecanoyl, n-C12:0) + Phosphate  (cytosol)

7. Phosphatidylserine syntase (n-C12:0), EC 2.7.8.8
   CDP-1,2-didodecanoylglycerol + L-Serine -> CMP + H+ + Phosphatidylserine (didodecanoyl, n-C12:0)  (cytosol)
   Genes: WP_010279503.1

8. Phosphatidylserine decarboxylase (n-C12:0), EC 4.1.1.65
   H+ + Phosphatidylserine (didodecanoyl, n-C12:0) -> CO2 + Phosphatidylethanolamine (didodecanoyl, n-C12:0)  (cytosol)

9. Acyl-(acyl carrier protein):phosphate acyltransferase (C14:0)
   H+ + Myristoyl-ACP (n-C14:0ACP) + Phosphate -> Acyl carrier protein + Tetradecanoyl-phosphate (n-C14:0)  (cytosol)
   Genes: WP_010269687.1

10. Acyl-phosphate:glycerol-3-phosphate acyltransferase (C14:0)
   Glycerol 3-phosphate + Tetradecanoyl-phosphate (n-C14:0) -> 1-tetradecanoyl-sn-glycerol 3-phosphate + H+ + Phosphate  (cytosol)
   Genes: WP_010273885.1

11. 1-tetradecanoyl-sn-glycerol 3-phosphate O-acyltransferase (n-C14:0), EC 2.3.1.51
   1-tetradecanoyl-sn-glycerol 3-phosphate + Myristoyl-ACP (n-C14:0ACP) -> Acyl carrier protein + 1,2-ditetradecanoyl-sn-glycerol 3-phosphate  (cytosol)

12. CDP-diacylglycerol synthetase (n-C14:0), EC 2.7.7.41
   CTP + H+ + 1,2-ditetradecanoyl-sn-glycerol 3-phosphate -> CDP-1,2-ditetradecanoylglycerol + Diphosphate  (cytosol)
   Genes: WP_010269454.1

13. Phosphatidylglycerol synthase (n-C14:0)
   CDP-1,2-ditetradecanoylglycerol + Glycerol 3-phosphate -> CMP + H+ + Phosphatidylglycerophosphate (ditetradecanoyl, n-C14:0)  (cytosol)
   Genes: WP_010269378.1

14. Phosphatidylglycerol phosphate phosphatase (n-C14:0)
   H2O + Phosphatidylglycerophosphate (ditetradecanoyl, n-C14:0) -> Phosphatidylglycerol (ditetradecanoyl, n-C14:0) + Phosphate  (cytosol)

15. Phosphatidylserine syntase (n-C14:0)
   CDP-1,2-ditetradecanoylglycerol + L-Serine -> CMP + H+ + Phosphatidylserine (ditetradecanoyl, n-C14:0)  (cytosol)
   Genes: WP_010279503.1

16. Phosphatidylserine decarboxylase (n-C14:0)
   H+ + Phosphatidylserine (ditetradecanoyl, n-C14:0) -> CO2 + Phosphatidylethanolamine (ditetradecanoyl, n-C14:0)  (cytosol)

17. Acyl-(acyl carrier protein):phosphate acyltransferase (C14:1)
   H+ + Phosphate + Cis-tetradec-7-enoyl-[acyl-carrier protein] (n-C14:1) -> Acyl carrier protein + Tetradecanoyl-phosphate (n-C14:1)  (cytosol)
   Genes: WP_010269687.1

18. Acylphosphatase (C14:1)
   H2O + Tetradecanoyl-phosphate (n-C14:1) -> 2 H+ + Phosphate + Tetradecenoate (n-C14:1)  (cytosol)

19. 2-acyl-glycerophospho-ethanolamine acyltransferase (n-C14:1)
   2-Acyl-sn-glycero-3-phosphoethanolamine (n-C14:1) + ATP + Tetradecenoate (n-C14:1) -> AMP + Phosphatidylethanolamine (ditetradec-7-enoyl, n-C14:1) + Diphosphate  (cytosol)

20. Acyl-(acyl carrier protein):phosphate acyltransferase (C16:0)
   H+ + Palmitoyl-ACP (n-C16:0ACP) + Phosphate -> Acyl carrier protein + Hexadecanoyl-phosphate (n-C16:0)  (cytosol)
   Genes: WP_010269687.1

21. Acyl-phosphate:glycerol-3-phosphate acyltransferase (C16:0)
   Glycerol 3-phosphate + Hexadecanoyl-phosphate (n-C16:0) -> 1-hexadecanoyl-sn-glycerol 3-phosphate + H+ + Phosphate  (cytosol)
   Genes: WP_010273885.1

22. 1-hexadecanoyl-sn-glycerol 3-phosphate O-acyltransferase (n-C16:0), EC 2.3.1.51
   1-hexadecanoyl-sn-glycerol 3-phosphate + Palmitoyl-ACP (n-C16:0ACP) -> Acyl carrier protein + 1,2-dihexadecanoyl-sn-glycerol 3-phosphate  (cytosol)
   Genes: WP_010273895.1

23. CDP-diacylglycerol synthetase (n-C16:0), EC 2.7.7.41
   CTP + H+ + 1,2-dihexadecanoyl-sn-glycerol 3-phosphate -> CDP-1,2-dihexadecanoylglycerol + Diphosphate  (cytosol)
   Genes: WP_010269454.1

24. CDPPT160
   CDP-1,2-dihexadecanoylglycerol + Myo-Inositol -> CMP + H+ + Phosphatidyl 1D myo inositol  (cytosol)

25. Phosphatidylglycerol synthase (n-C16:0), EC 2.7.8.5
   CDP-1,2-dihexadecanoylglycerol + Glycerol 3-phosphate -> CMP + H+ + Phosphatidylglycerophosphate (dihexadecanoyl, n-C16:0)  (cytosol)
   Genes: WP_010269378.1

26. Phosphatidylglycerol phosphate phosphatase (n-C16:0), EC 3.1.3.27
   H2O + Phosphatidylglycerophosphate (dihexadecanoyl, n-C16:0) -> Phosphatidylglycerol (dihexadecanoyl, n-C16:0) + Phosphate  (cytosol)

27. Phosphatidylserine syntase (n-C16:0), EC 2.7.8.8
   CDP-1,2-dihexadecanoylglycerol + L-Serine -> CMP + H+ + Phosphatidylserine (dihexadecanoyl, n-C16:0)  (cytosol)
   Genes: WP_010279503.1

28. Phosphatidylserine decarboxylase (n-C16:0), EC 4.1.1.65
   H+ + Phosphatidylserine (dihexadecanoyl, n-C16:0) -> CO2 + Phosphatidylethanolamine (dihexadecanoyl, n-C16:0)  (cytosol)

29. Acyl-(acyl carrier protein):phosphate acyltransferase (C16:1)
   H+ + Cis-hexadec-9-enoyl-[acyl-carrier protein] (n-C16:1) + Phosphate -> Acyl carrier protein + Hexadecanoyl-phosphate (n-C16:1)  (cytosol)
   Genes: WP_010269687.1

30. Acyl-phosphate:glycerol-3-phosphate acyltransferase (C16:1)
   Glycerol 3-phosphate + Hexadecanoyl-phosphate (n-C16:1) -> 1-hexadec-9-enoyl-sn-glycerol 3-phosphate + H+ + Phosphate  (cytosol)
   Genes: WP_010273885.1

31. 1-hexadec-7-enoyl-sn-glycerol 3-phosphate O-acyltransferase (n-C16:1), EC 2.3.1.51
   1-hexadec-9-enoyl-sn-glycerol 3-phosphate + Cis-hexadec-9-enoyl-[acyl-carrier protein] (n-C16:1) -> Acyl carrier protein + 1,2-dihexadec-9-enoyl-sn-glycerol 3-phosphate  (cytosol)
   Genes: WP_010273895.1

32. CDP-diacylglycerol synthetase (n-C16:1), EC 2.7.7.41
   CTP + H+ + 1,2-dihexadec-9-enoyl-sn-glycerol 3-phosphate -> CDP-1,2-dihexadec-9-enoylglycerol + Diphosphate  (cytosol)
   Genes: WP_010269454.1

33. Phosphatidylglycerol synthase (n-C16:1), EC 2.7.8.5
   CDP-1,2-dihexadec-9-enoylglycerol + Glycerol 3-phosphate -> CMP + H+ + Phosphatidylglycerophosphate (dihexadec-9-enoyl, n-C16:1)  (cytosol)
   Genes: WP_010269378.1

34. Phosphatidylglycerol phosphate phosphatase (n-C16:1), EC 3.1.3.27
   H2O + Phosphatidylglycerophosphate (dihexadec-9-enoyl, n-C16:1) -> Phosphatidylglycerol (dihexadec-9-enoyl, n-C16:1) + Phosphate  (cytosol)

35. Acyl-(acyl carrier protein):phosphate acyltransferase (C18:0)
   H+ + Octadecanoyl-ACP (n-C18:0ACP) + Phosphate -> Acyl carrier protein + Octadecanoyl-phosphate (n-C18:0)  (cytosol)
   Genes: WP_010269687.1

36. Acyl-phosphate:glycerol-3-phosphate acyltransferase (C18:0)
   Glycerol 3-phosphate + Octadecanoyl-phosphate (n-C18:0) -> 1-octadecanoyl-sn-glycerol 3-phosphate + H+ + Phosphate  (cytosol)
   Genes: WP_010273885.1

37. 1-octadecanoyl-sn-glycerol 3-phosphate O-acyltransferase (n-C18:0), EC 2.3.1.51
   1-octadecanoyl-sn-glycerol 3-phosphate + Octadecanoyl-ACP (n-C18:0ACP) -> Acyl carrier protein + 1,2-dioctadecanoyl-sn-glycerol 3-phosphate  (cytosol)
   Genes: WP_010273895.1

38. CDP-diacylglycerol synthetase (n-C18:0), EC 2.7.7.41
   CTP + H+ + 1,2-dioctadecanoyl-sn-glycerol 3-phosphate -> CDP-1,2-dioctadecanoylglycerol + Diphosphate  (cytosol)
   Genes: WP_010269454.1

39. Phosphatidylglycerol synthase (n-C18:0), EC 2.7.8.5
   CDP-1,2-dioctadecanoylglycerol + Glycerol 3-phosphate -> CMP + H+ + Phosphatidylglycerophosphate (dioctadecanoyl, n-C18:0)  (cytosol)
   Genes: WP_010269378.1

40. Phosphatidylglycerol phosphate phosphatase (n-C18:0), EC 3.1.3.27
   H2O + Phosphatidylglycerophosphate (dioctadecanoyl, n-C18:0) -> Phosphatidylglycerol (dioctadecanoyl, n-C18:0) + Phosphate  (cytosol)

41. Phosphatidylserine syntase (n-C18:0), EC 2.7.8.8
   CDP-1,2-dioctadecanoylglycerol + L-Serine -> CMP + H+ + Phosphatidylserine (dioctadecanoyl, n-C18:0)  (cytosol)
   Genes: WP_010279503.1

42. Phosphatidylserine decarboxylase (n-C18:0), EC 4.1.1.65
   H+ + Phosphatidylserine (dioctadecanoyl, n-C18:0) -> CO2 + Phosphatidylethanolamine (dioctadecanoyl, n-C18:0)  (cytosol)

43. Acyl-(acyl carrier protein):phosphate acyltransferase (C18:1)
   H+ + Cis-octadec-11-enoyl-[acyl-carrier protein] (n-C18:1) + Phosphate -> Acyl carrier protein + Octadecanoyl-phosphate (n-C18:1)  (cytosol)
   Genes: WP_010269687.1

44. Acyl-phosphate:glycerol-3-phosphate acyltransferase (C18:1)
   Glycerol 3-phosphate + Octadecanoyl-phosphate (n-C18:1) -> 1-octadec-11-enoyl-sn-glycerol 3-phosphate + H+ + Phosphate  (cytosol)
   Genes: WP_010273885.1

45. 1-octadec-7-enoyl-sn-glycerol 3-phosphate O-acyltransferase (n-C18:1), EC 2.3.1.51
   1-octadec-11-enoyl-sn-glycerol 3-phosphate + Cis-octadec-11-enoyl-[acyl-carrier protein] (n-C18:1) -> Acyl carrier protein + 1,2-dioctadec-11-enoyl-sn-glycerol 3-phosphate  (cytosol)
   Genes: WP_010273895.1

46. CDP-diacylglycerol synthetase (n-C18:1), EC 2.7.7.41
   CTP + H+ + 1,2-dioctadec-11-enoyl-sn-glycerol 3-phosphate -> CDP-1,2-dioctadec-11-enoylglycerol + Diphosphate  (cytosol)
   Genes: WP_010269454.1

47. Phosphatidylglycerol synthase (n-C18:1), EC 2.7.8.5
   CDP-1,2-dioctadec-11-enoylglycerol + Glycerol 3-phosphate -> CMP + H+ + Phosphatidylglycerophosphate (dioctadec-11-enoyl, n-C18:1)  (cytosol)
   Genes: WP_010269378.1

48. Phosphatidylglycerol phosphate phosphatase (n-C18:1), EC 3.1.3.27
   H2O + Phosphatidylglycerophosphate (dioctadec-11-enoyl, n-C18:1) -> Phosphatidylglycerol (dioctadec-11-enoyl, n-C18:1) + Phosphate  (cytosol)

49. Phosphatidylserine syntase (n-C18:1), EC 2.7.8.8
   CDP-1,2-dioctadec-11-enoylglycerol + L-Serine -> CMP + H+ + Phosphatidylserine (dioctadec-11-enoyl, n-C18:1)  (cytosol)
   Genes: WP_010279503.1

50. Phosphatidylserine decarboxylase (n-C18:1), EC 4.1.1.65
   H+ + Phosphatidylserine (dioctadec-11-enoyl, n-C18:1) -> CO2 + Phosphatidylethanolamine (dioctadec-11-enoyl, n-C18:1)  (cytosol)

51. Diacylglycerol kinase (n-C12:0)
   1,2-Diacyl-sn-glycerol (didodecanoyl, n-C12:0) + ATP -> ADP + H+ + 1,2-didodecanoyl-sn-glycerol 3-phosphate  (cytosol)
   Genes: WP_010270265.1

52. Diacylglycerol kinase (n-C14:0)
   1,2-Diacyl-sn-glycerol (ditetradecanoyl, n-C14:0) + ATP -> ADP + H+ + 1,2-ditetradecanoyl-sn-glycerol 3-phosphate  (cytosol)
   Genes: WP_010270265.1

53. Diacylglycerol kinase (n-C16:0), EC 2.7.1.107
   1,2-Diacyl-sn-glycerol (dihexadecanoyl, n-C16:0) + ATP -> ADP + H+ + 1,2-dihexadecanoyl-sn-glycerol 3-phosphate  (cytosol)
   Genes: WP_010270265.1

54. Diacylglycerol kinase (n-C16:1)
   1,2-Diacyl-sn-glycerol (dihexadec-9-enoyl, n-C16:1) + ATP -> ADP + H+ + 1,2-dihexadec-9-enoyl-sn-glycerol 3-phosphate  (cytosol)
   Genes: WP_010270265.1

55. Diacylglycerol kinase (n-C18:0)
   1,2-Diacyl-sn-glycerol (dioctadecanoyl, n-C18:0) + ATP -> ADP + H+ + 1,2-dioctadecanoyl-sn-glycerol 3-phosphate  (cytosol)
   Genes: WP_010270265.1

56. Diacylglycerol kinase (n-C18:1)
   1,2-Diacyl-sn-glycerol (dioctadec-11-enoyl, n-C18:1) + ATP -> ADP + H+ + 1,2-dioctadec-11-enoyl-sn-glycerol 3-phosphate  (cytosol)
   Genes: WP_010270265.1

57. Lysophospholipase L2 (2-acylglycerophosphoethanolamine, n-C12:0)
   2-Acyl-sn-glycero-3-phosphoethanolamine (n-C12:0) + H2O -> Dodecanoate (n-C12:0) + Sn-Glycero-3-phosphoethanolamine + H+  (cytosol)

58. Glycerophosphodiester phosphodiesterase (Glycerophosphoethanolamine), EC 3.1.4.46
   Sn-Glycero-3-phosphoethanolamine + H2O -> Ethanolamine + Glycerol 3-phosphate + H+  (cytosol)
   Genes: WP_010274165.1 or WP_010276327.1 or WP_010277305.1 or WP_010278398.1

59. Glycerol-3-phosphate acyltransferase (C12:0), EC 2.3.1.15
   Dodecanoyl-ACP (n-C12:0ACP) + Glycerol 3-phosphate -> 1-dodecanoyl-sn-glycerol 3-phosphate + Acyl carrier protein  (cytosol)
   Genes: WP_010269687.1

60. Glycerol-3-phosphate acyltransferase (C14:0), EC 2.3.1.15
   Glycerol 3-phosphate + Myristoyl-ACP (n-C14:0ACP) -> 1-tetradecanoyl-sn-glycerol 3-phosphate + Acyl carrier protein  (cytosol)
   Genes: WP_010269687.1

61. Glycerol-3-phosphate acyltransferase (C16:0), EC 2.3.1.15
   Glycerol 3-phosphate + Palmitoyl-ACP (n-C16:0ACP) -> 1-hexadecanoyl-sn-glycerol 3-phosphate + Acyl carrier protein  (cytosol)
   Genes: WP_010269687.1 or WP_010273885.1

62. Glycerol-3-phosphate acyltransferase (C16:1), EC 2.3.1.15
   Glycerol 3-phosphate + Cis-hexadec-9-enoyl-[acyl-carrier protein] (n-C16:1) -> 1-hexadec-9-enoyl-sn-glycerol 3-phosphate + Acyl carrier protein  (cytosol)
   Genes: WP_010269687.1 or WP_010273885.1

63. Glycerol-3-phosphate acyltransferase (C18:0), EC 2.3.1.15
   Glycerol 3-phosphate + Octadecanoyl-ACP (n-C18:0ACP) -> 1-octadecanoyl-sn-glycerol 3-phosphate + Acyl carrier protein  (cytosol)
   Genes: WP_010269687.1 or WP_010273885.1

64. Glycerol-3-phosphate acyltransferase (C18:1), EC 2.3.1.15
   Glycerol 3-phosphate + Cis-octadec-11-enoyl-[acyl-carrier protein] (n-C18:1) -> 1-octadec-11-enoyl-sn-glycerol 3-phosphate + Acyl carrier protein  (cytosol)
   Genes: WP_010269687.1 or WP_010273885.1

65. Glycerol-3-phosphate dehydrogenase (NAD), EC 1.1.1.94
   Glycerol 3-phosphate + NAD+ <-> Dihydroxyacetone phosphate + H+ + NADH  (cytosol)
   Genes: WP_010273884.1

66. Glycerol 3 phosphate dehydrogenase  menaquinone 7
   Glycerol 3-phosphate + Menaquinone 7 -> Dihydroxyacetone phosphate + Menaquinol 7  (cytosol)
   Genes: WP_010272731.1

67. Lysophospholipase L2 (2-acylglycerophosphoethanolamine, n-C14:0)
   2-Acyl-sn-glycero-3-phosphoethanolamine (n-C14:0) + H2O -> Sn-Glycero-3-phosphoethanolamine + H+ + Tetradecanoate (n-C14:0)  (cytosol)

68. Lysophospholipase L2 (2-acylglycerophosphoethanolamine, n-C16:0), EC 3.1.1.5
   2-Acyl-sn-glycero-3-phosphoethanolamine (n-C16:0) + H2O -> Sn-Glycero-3-phosphoethanolamine + H+ + Hexadecanoate (n-C16:0)  (cytosol)
   Genes: WP_010274153.1

69. Lysophospholipase L2 (2-acylglycerophosphoethanolamine, n-C18:0), EC 3.1.1.5
   2-Acyl-sn-glycero-3-phosphoethanolamine (n-C18:0) + H2O -> Sn-Glycero-3-phosphoethanolamine + H+ + Octadecanoate (n-C18:0)  (cytosol)
   Genes: WP_010274153.1

70. Lysophospholipase L2 (2-acylglycerophosphoethanolamine, n-C18:1)
   2-Acyl-sn-glycero-3-phosphoethanolamine (n-C18:1) + H2O -> Sn-Glycero-3-phosphoethanolamine + H+ + Octadecenoate (n-C18:1)  (cytosol)

71. Lysophospholipase L2 (2-acylglycerophosphoglycerol, n-C12:0)
   2-Acyl-sn-glycero-3-phosphoglycerol (n-C12:0) + H2O -> Dodecanoate (n-C12:0) + Glycerophosphoglycerol + H+  (cytosol)

72. Glycerophosphodiester phosphodiesterase (Glycerophosphoglycerol), EC 3.1.4.46
   Glycerophosphoglycerol + H2O -> Glycerol + Glycerol 3-phosphate + H+  (cytosol)
   Genes: WP_010274165.1 or WP_010276327.1 or WP_010277305.1 or WP_010278398.1

73. Lysophospholipase L2 (2-acylglycerophosphoglycerol, n-C14:0)
   2-Acyl-sn-glycero-3-phosphoglycerol (n-C14:0) + H2O -> Glycerophosphoglycerol + H+ + Tetradecanoate (n-C14:0)  (cytosol)

74. Lysophospholipase L2 (2-acylglycerophosphoglycerol, n-C16:0)
   2-Acyl-sn-glycero-3-phosphoglycerol (n-C16:0) + H2O -> Glycerophosphoglycerol + H+ + Hexadecanoate (n-C16:0)  (cytosol)

75. Lysophospholipase L2 (2-acylglycerophosphoglycerol, n-C16:1)
   2-Acyl-sn-glycero-3-phosphoglycerol (n-C16:1) + H2O -> Glycerophosphoglycerol + H+ + Hexadecenoate (n-C16:1)  (cytosol)

76. Lysophospholipase L2 (2-acylglycerophosphoglycerol, n-C18:0)
   2-Acyl-sn-glycero-3-phosphoglycerol (n-C18:0) + H2O -> Glycerophosphoglycerol + H+ + Octadecanoate (n-C18:0)  (cytosol)

77. Lysophospholipase L2 (2-acylglycerophosphoglycerol, n-C18:1)
   2-Acyl-sn-glycero-3-phosphoglycerol (n-C18:1) + H2O -> Glycerophosphoglycerol + H+ + Octadecenoate (n-C18:1)  (cytosol)

78. Phosphatidylglycerol phosphate phosphatase (periplasm, n-C14:0), EC 3.1.3.27
   H2O + Phosphatidylglycerophosphate (didodecanoyl, n-C12:0) -> Phosphatidylglycerol (didodecanoyl, n-C12:0) + Phosphate  (periplasm)

79. Cardiolipin synthase (periplasmic, n-C12:0)
   2 Phosphatidylglycerol (didodecanoyl, n-C12:0) <-> Cardiolipin (tetradodecanoyl, n-C12:0) + Glycerol  (periplasm)

80. Cardiolipin hydrolase (periplasm, n-C12:0)
   Cardiolipin (tetradodecanoyl, n-C12:0) + H2O -> H+ + 1,2-didodecanoyl-sn-glycerol 3-phosphate + Phosphatidylglycerol (didodecanoyl, n-C12:0)  (periplasm)

81. Phosphatidate phosphatase (periplasmic, n-C12:0)
   H2O + 1,2-didodecanoyl-sn-glycerol 3-phosphate -> 1,2-Diacyl-sn-glycerol (didodecanoyl, n-C12:0) + Phosphate  (periplasm)

82. Phospholipase A1 (phosphatidylglycerol, n-C12:0) (periplasm)
   H2O + Phosphatidylglycerol (didodecanoyl, n-C12:0) -> 2-Acyl-sn-glycero-3-phosphoglycerol (n-C12:0) + Dodecanoate (n-C12:0) + H+  (periplasm)

83. Cardiolipin synthase (periplasmic, n-C14:0)
   2 Phosphatidylglycerol (ditetradecanoyl, n-C14:0) <-> Cardiolipin (tetratetradecanoyl, n-C14:0) + Glycerol  (periplasm)

84. Cardiolipin hydrolase (periplasm, n-C14:0)
   Cardiolipin (tetratetradecanoyl, n-C14:0) + H2O -> H+ + 1,2-ditetradecanoyl-sn-glycerol 3-phosphate + Phosphatidylglycerol (ditetradecanoyl, n-C14:0)  (periplasm)

85. Phosphatidate phosphatase (periplasmic, n-C14:0)
   H2O + 1,2-ditetradecanoyl-sn-glycerol 3-phosphate -> 1,2-Diacyl-sn-glycerol (ditetradecanoyl, n-C14:0) + Phosphate  (periplasm)

86. Phospholipase A1 (phosphatidylglycerol, n-C14:0) (periplasm)
   H2O + Phosphatidylglycerol (ditetradecanoyl, n-C14:0) -> 2-Acyl-sn-glycero-3-phosphoglycerol (n-C14:0) + H+ + Tetradecanoate (n-C14:0)  (periplasm)

87. Cardiolipin synthase (periplasmic, n-C16:0)
   2 Phosphatidylglycerol (dihexadecanoyl, n-C16:0) <-> Cardiolipin (tetrahexadecanoyl, n-C16:0) + Glycerol  (periplasm)

88. Cardiolipin hydrolase (periplasm, n-C16:0)
   Cardiolipin (tetrahexadecanoyl, n-C16:0) + H2O -> H+ + 1,2-dihexadecanoyl-sn-glycerol 3-phosphate + Phosphatidylglycerol (dihexadecanoyl, n-C16:0)  (periplasm)

89. Phosphatidate phosphatase (periplasmic, n-C16:0), EC 3.1.3.4
   H2O + 1,2-dihexadecanoyl-sn-glycerol 3-phosphate -> 1,2-Diacyl-sn-glycerol (dihexadecanoyl, n-C16:0) + Phosphate  (periplasm)

90. Phospholipase A1 (phosphatidylglycerol, n-C16:0) (periplasm)
   H2O + Phosphatidylglycerol (dihexadecanoyl, n-C16:0) -> 2-Acyl-sn-glycero-3-phosphoglycerol (n-C16:0) + H+ + Hexadecanoate (n-C16:0)  (periplasm)

91. Cardiolipin synthase (periplasmic, n-C16:1)
   2 Phosphatidylglycerol (dihexadec-9-enoyl, n-C16:1) <-> Cardiolipin (tetrahexadec-9-enoyl, n-C16:1) + Glycerol  (periplasm)

92. Cardiolipin hydrolase (periplasm, n-C16:1)
   Cardiolipin (tetrahexadec-9-enoyl, n-C16:1) + H2O -> H+ + 1,2-dihexadec-9-enoyl-sn-glycerol 3-phosphate + Phosphatidylglycerol (dihexadec-9-enoyl, n-C16:1)  (periplasm)

93. Phosphatidate phosphatase (periplasmic, n-C16:1)
   H2O + 1,2-dihexadec-9-enoyl-sn-glycerol 3-phosphate -> 1,2-Diacyl-sn-glycerol (dihexadec-9-enoyl, n-C16:1) + Phosphate  (periplasm)

94. Phospholipase A1 (phosphatidylglycerol, n-C16:1) (periplasm)
   H2O + Phosphatidylglycerol (dihexadec-9-enoyl, n-C16:1) -> 2-Acyl-sn-glycero-3-phosphoglycerol (n-C16:1) + H+ + Hexadecenoate (n-C16:1)  (periplasm)

95. Cardiolipin synthase (periplasmic, n-C18:0)
   2 Phosphatidylglycerol (dioctadecanoyl, n-C18:0) <-> Cardiolipin (tetraoctadecanoyl, n-C18:0) + Glycerol  (periplasm)

96. Cardiolipin hydrolase (periplasm, n-C18:0)
   Cardiolipin (tetraoctadecanoyl, n-C18:0) + H2O -> H+ + 1,2-dioctadecanoyl-sn-glycerol 3-phosphate + Phosphatidylglycerol (dioctadecanoyl, n-C18:0)  (periplasm)

97. Phosphatidate phosphatase (periplasmic, n-C18:0)
   H2O + 1,2-dioctadecanoyl-sn-glycerol 3-phosphate -> 1,2-Diacyl-sn-glycerol (dioctadecanoyl, n-C18:0) + Phosphate  (periplasm)

98. Phospholipase A1 (phosphatidylglycerol, n-C18:0) (periplasm)
   H2O + Phosphatidylglycerol (dioctadecanoyl, n-C18:0) -> 2-Acyl-sn-glycero-3-phosphoglycerol (n-C18:0) + H+ + Octadecanoate (n-C18:0)  (periplasm)

99. Cardiolipin synthase (periplasmic, n-C18:1)
   2 Phosphatidylglycerol (dioctadec-11-enoyl, n-C18:1) <-> Cardiolipin (tetraoctadec-11-enoyl, n-C18:1) + Glycerol  (periplasm)

100. Cardiolipin hydrolase (periplasm, n-C18:1)
   Cardiolipin (tetraoctadec-11-enoyl, n-C18:1) + H2O -> H+ + 1,2-dioctadec-11-enoyl-sn-glycerol 3-phosphate + Phosphatidylglycerol (dioctadec-11-enoyl, n-C18:1)  (periplasm)

101. Phosphatidate phosphatase (periplasmic, n-C18:1)
   H2O + 1,2-dioctadec-11-enoyl-sn-glycerol 3-phosphate -> 1,2-Diacyl-sn-glycerol (dioctadec-11-enoyl, n-C18:1) + Phosphate  (periplasm)

102. Phospholipase A1 (phosphatidylglycerol, n-C18:1) (periplasm)
   H2O + Phosphatidylglycerol (dioctadec-11-enoyl, n-C18:1) -> 2-Acyl-sn-glycero-3-phosphoglycerol (n-C18:1) + H+ + Octadecenoate (n-C18:1)  (periplasm)

103. Phosphatidylglycerol phosphate phosphatase (periplasm, n-C14:0)
   H2O + Phosphatidylglycerophosphate (ditetradecanoyl, n-C14:0) -> Phosphatidylglycerol (ditetradecanoyl, n-C14:0) + Phosphate  (periplasm)

104. Phosphatidylglycerol phosphate phosphatase (periplasm, n-C16:0), EC 3.1.3.27
   H2O + Phosphatidylglycerophosphate (dihexadecanoyl, n-C16:0) -> Phosphatidylglycerol (dihexadecanoyl, n-C16:0) + Phosphate  (periplasm)

105. Phosphatidylglycerol phosphate phosphatase (periplasm, n-C16:1), EC 3.1.3.27
   H2O + Phosphatidylglycerophosphate (dihexadec-9-enoyl, n-C16:1) -> Phosphatidylglycerol (dihexadec-9-enoyl, n-C16:1) + Phosphate  (periplasm)

106. Phosphatidylglycerol phosphate phosphatase (periplasm, n-C18:0), EC 3.1.3.27
   H2O + Phosphatidylglycerophosphate (dioctadecanoyl, n-C18:0) -> Phosphatidylglycerol (dioctadecanoyl, n-C18:0) + Phosphate  (periplasm)

107. Phosphatidylglycerol phosphate phosphatase (periplasm, n-C18:1), EC 3.1.3.27
   H2O + Phosphatidylglycerophosphate (dioctadec-11-enoyl, n-C18:1) -> Phosphatidylglycerol (dioctadec-11-enoyl, n-C18:1) + Phosphate  (periplasm)

108. Phospholipase A1 (phosphatidylethanolamine, n-C12:0) (periplasm)
   H2O + Phosphatidylethanolamine (didodecanoyl, n-C12:0) -> 2-Acyl-sn-glycero-3-phosphoethanolamine (n-C12:0) + Dodecanoate (n-C12:0) + H+  (periplasm)

109. Phospholipase A1 (phosphatidylethanolamine, n-C14:0) (periplasm)
   H2O + Phosphatidylethanolamine (ditetradecanoyl, n-C14:0) -> 2-Acyl-sn-glycero-3-phosphoethanolamine (n-C14:0) + H+ + Tetradecanoate (n-C14:0)  (periplasm)

110. Phospholipase A1 (phosphatidylethanolamine, n-C14:1) (periplasm)
   H2O + Phosphatidylethanolamine (ditetradec-7-enoyl, n-C14:1) -> 2-Acyl-sn-glycero-3-phosphoethanolamine (n-C14:1) + H+ + Tetradecenoate (n-C14:1)  (periplasm)

111. Phospholipase A1 (phosphatidylethanolamine, n-C16:0) (periplasm), EC 3.1.1.32
   H2O + Phosphatidylethanolamine (dihexadecanoyl, n-C16:0) -> 2-Acyl-sn-glycero-3-phosphoethanolamine (n-C16:0) + H+ + Hexadecanoate (n-C16:0)  (periplasm)

112. Phospholipase A1 (phosphatidylethanolamine, n-C18:0) (periplasm), EC 3.1.1.32
   H2O + Phosphatidylethanolamine (dioctadecanoyl, n-C18:0) -> 2-Acyl-sn-glycero-3-phosphoethanolamine (n-C18:0) + H+ + Octadecanoate (n-C18:0)  (periplasm)

113. Phospholipase A1 (phosphatidylethanolamine, n-C18:1) (periplasm)
   H2O + Phosphatidylethanolamine (dioctadec-11-enoyl, n-C18:1) -> 2-Acyl-sn-glycero-3-phosphoethanolamine (n-C18:1) + H+ + Octadecenoate (n-C18:1)  (periplasm)

Subsystem: Glycerophospholipid metabolism